Model Exported from COBRA Toolbox (hongzhonglu/yeast_GEM_multi_omics_analysis): Biosynthesis of unsaturated fatty acids
Organism: Saccharomyces cerevisiae S288C
24 reactions and 7 genes.

reaction | equation | compartment | EC | gene rule | PMID
r_0847: peroxisomal acyl-CoA thioesterase | H2O + palmitoyl-CoA -> CoA + H+ + palmitate | cytoplasm | - | TES1 | -
r_2154: elongase I (3-oxotetradecanoyl-CoA) | lauroyl-CoA + malonyl-CoA + H+ -> CO2 + CoA + 3-oxotetradecanoyl-CoA | cytoplasm | - | ELO1 | -
r_2161: B-ketoacyl-CoA reductase ((S)-3-hydroxytetradecanoyl-CoA) | H+ + 3-oxotetradecanoyl-CoA + NADPH -> NADP(+) + (S)-3-hydroxytetradecanoyl-CoA | cytoplasm | - | IFA38 | -
r_2163: B-ketoacyl-CoA reductase (3-hydroxyoctadecanoyl-CoA) | H+ + 3-oxooctadecanoyl-CoA + NADPH -> NADP(+) + 3-hydroxyoctadecanoyl-CoA | cytoplasm | - | IFA38 | -
r_2175: trans-2-enoyl-CoA reductase (n-C14:0CoA) | H+ + NADPH + trans-tetradec-2-enoyl-CoA -> myristoyl-CoA + NADP(+) | cytoplasm | - | TSC13 | -
r_2155: elongase I (3-oxopalmitoyl-CoA) | malonyl-CoA + H+ + myristoyl-CoA -> CO2 + CoA + 3-oxopalmitoyl-CoA | cytoplasm | - | ELO1 | -
r_2162: B-ketoacyl-CoA reductase ((S)-3-hydroxypalmitoyl-CoA) | H+ + 3-oxopalmitoyl-CoA + NADPH -> NADP(+) + (S)-3-hydroxypalmitoyl-CoA | cytoplasm | - | IFA38 | -
r_2176: trans-2-enoyl-CoA reductase (n-C16:0CoA) | H+ + NADPH + trans-hexadec-2-enoyl-CoA -> palmitoyl-CoA + NADP(+) | cytoplasm | - | TSC13 | -
r_2182: palmitoyl-CoA desaturase (n-C16:0CoA -> n-C16:1CoA), ER membrane | H+ + palmitoyl-CoA + oxygen + NADH -> 2 H2O + palmitoleoyl-CoA(4-) + NAD | cytoplasm | - | OLE1 | -
r_2177: trans-2-enoyl-CoA reductase (n-C18:0CoA) | H+ + NADPH + trans-octadec-2-enoyl-CoA -> stearoyl-CoA + NADP(+) | cytoplasm | - | TSC13 | -
r_2157: elongase II or III (3-oxoicosanoyl-CoA) | malonyl-CoA + H+ + stearoyl-CoA -> CO2 + CoA + 3-oxoicosanoyl-CoA | cytoplasm | - | ELO2 or ELO3 | -
r_2164: B-ketoacyl-CoA reductase (3-hydroxyicosanoyl-CoA) | H+ + 3-oxoicosanoyl-CoA + NADPH -> NADP(+) + 3-hydroxyicosanoyl-CoA | cytoplasm | - | IFA38 | -
r_2183: stearoyl-CoA desaturase (n-C18:0CoA -> n-C18:1CoA), ER membrane | H+ + stearoyl-CoA + oxygen + NADH -> 2 H2O + NAD + oleoyl-CoA | cytoplasm | - | OLE1 | -
r_2178: trans-2-enoyl-CoA reductase (n-C20:0CoA) | H+ + NADPH + trans-icos-2-enoyl-CoA -> icosanoyl-CoA + NADP(+) | cytoplasm | - | TSC13 | -
r_2158: elongase II or III (3-oxodocosanoyl-CoA) | malonyl-CoA + H+ + icosanoyl-CoA -> CO2 + CoA + 3-oxodocosanoyl-CoA | cytoplasm | - | ELO2 or ELO3 | -
r_2165: B-ketoacyl-CoA reductase (3-hydroxydocosanoyl-CoA) | H+ + 3-oxodocosanoyl-CoA + NADPH -> NADP(+) + 3-hydroxydocosanoyl-CoA | cytoplasm | - | IFA38 | -
r_2179: trans-2-enoyl-CoA reductase (n-C22:0CoA) | H+ + NADPH + trans-docos-2-enoyl-CoA -> docosanoyl-CoA + NADP(+) | cytoplasm | - | TSC13 | -
r_2159: elongase II or III (3-oxotetracosanoyl-CoA) | malonyl-CoA + H+ + docosanoyl-CoA -> CO2 + CoA + 3-oxotetracosanoyl-CoA | cytoplasm | - | ELO2 or ELO3 | -
r_2166: B-ketoacyl-CoA reductase (3-hydroxytetracosanoyl-CoA) | H+ + 3-oxotetracosanoyl-CoA + NADPH -> NADP(+) + 3-hydroxytetracosanoyl-CoA | cytoplasm | - | IFA38 | -
r_2180: trans-2-enoyl-CoA reductase (n-C24:0CoA) | H+ + NADPH + trans-tetracos-2-enoyl-CoA -> tetracosanoyl-CoA + NADP(+) | cytoplasm | - | TSC13 | -
r_2160: elongase III (3-oxohexacosanoyl-CoA) | malonyl-CoA + H+ + tetracosanoyl-CoA -> CO2 + CoA + 3-oxohexacosanoyl-CoA | cytoplasm | - | ELO3 | -
r_2167: B-ketoacyl-CoA reductase ((S)-3-hydroxyhexacosanoyl-CoA) | H+ + 3-oxohexacosanoyl-CoA + NADPH -> NADP(+) + (S)-3-hydroxyhexacosanoyl-CoA | cytoplasm | - | IFA38 | -
r_2181: trans-2-enoyl-CoA reductase (n-C26:0CoA) | H+ + NADPH + trans-hexacos-2-enoyl-CoA -> NADP(+) + hexacosanoyl-CoA | cytoplasm | - | TSC13 | -
r_4583: palmitoyl-CoA hydrolase | H2O + trans-2,cis-9-octadecadienoyl-CoA -> CoA + H+ + (9Z,12Z)-octadecadienoate | cytoplasm | - | - | -

Genes: TES1, ELO1, ELO2, ELO3, IFA38, TSC13, OLE1